Organism: Saccharomyces cerevisiae
Category: Metabolite Pathway / Metabolic

Steps
1. Hydrogen Ion + Glycerone phosphate + NADPH => NADP + Glycerol 3-phosphate
2. (2E)-Hexadecenoyl-CoA + Glycerol 3-phosphate => Coenzyme A + 1-palmitoylglycerol 3-phosphate; catalysed by Glycerol-3-phosphate O-acyltransferase (GPT2, SCT1)
3. Palmityl-CoA + 1-palmitoylglycerol 3-phosphate => Coenzyme A + PA(10:0/16:1(11Z)); catalysed by oleoyl-CoA: lysophosphatidate acyltransferase (LOA1, ALE1, TGL4, SLC1, TGL5)
4. Transport: PA(10:0/16:1(11Z)) [Endoplasmic Reticulum] => PA(10:0/16:1(11Z)) [Mitochondrial Outer Membrane]; transporter: ERMES COMPLEX (MMM1, MDM12, MDM10, MDM34)
5. Transport: PA(10:0/16:1(11Z)) [Mitochondrial Outer Membrane] => PA(10:0/16:1(11Z)) [Inner Membrane]; transporter: Ups1/Mdm35p heterodimer (UPS1, MDM35)
6. PA(10:0/16:1(11Z)) + Cytidine triphosphate + Hydrogen Ion => Pyrophosphate + CDP-DG(10:0/16:1(11Z)); catalysed by Phosphatidate cytidylyltransferase (CDS1, TAM41); EC 2.7.7.41
7. CDP-DG(10:0/16:1(11Z)) + Glycerol 3-phosphate => Cytidine monophosphate + PGP(16:0/16:0) + Hydrogen Ion; catalysed by CDP-diacylglycerol--glycerol-3-phosphate 3-phosphatidyltransferase (PGS1); EC 2.7.8.5
8. Water + PGP(16:0/16:0) => PG(16:0/16:0) + Phosphate; catalysed by Phosphatidylglycerophosphatase GEP4, mitochondrial (GEP4); EC 3.1.3.27
9. PG(16:0/16:0) + CDP-DG(18:1(9Z)/28:1(9Z)) => Cytidine monophosphate + Hydrogen Ion + CL(10:0/16:1(11Z)/18:1(9Z)/28:1(9Z)); catalysed by Cardiolipin synthase (CMP-forming) (CRD1); EC 2.7.8.41
10. CL(10:0/16:1(11Z)/18:1(9Z)/28:1(9Z)) => CL(10:0/16:1(11Z)/18:1(9Z)/28:1(9Z)) (the change is not specified)
11. CL(10:0/16:1(11Z)/18:1(9Z)/28:1(9Z)) => 1-MLCL(0:0/16:0/16:0/16:0); catalysed by lipase Cldp1 (CENPK1137D_3078)
12. 1-MLCL(0:0/16:0/16:0/16:0) => 2-MLCL(16:0/16:0/16:0/0:0)
13. 2-MLCL(16:0/16:0/16:0/0:0) => 2-MLCL(16:0/16:0/16:0/0:0) (the change is not specified)
14. 2-MLCL(16:0/16:0/16:0/0:0) => CL(10:0/16:1(11Z)/18:1(9Z)/28:1(9Z)); catalysed by transacylase Taz1p (CENPK1137D_1833)

Proteins
Glycerol-3-phosphate O-acyltransferase 2 (GPT2, P36148); Glycerol-3-phosphate O-acyltransferase 1 (SCT1, P32784); acyl-CoA:lyso-phospholipid acyltransferase (ALE1, Q08548); Probable 1-acyl-sn-glycerol-3-phosphate acyltransferase (SLC1, P33333); Lipase 4 (TGL4, P36165); Lysophosphatidic acid:oleoyl-CoA acyltransferase 1 (LOA1, Q06508); Lipase 5 (TGL5, Q12043); CDP-diacylglycerol--glycerol-3-phosphate 3-phosphatidyltransferase (PGS1, P25578); Phosphatidate cytidylyltransferase, mitochondrial (TAM41, P53230); Phosphatidylglycerophosphatase GEP4, mitochondrial (GEP4, P38812); Protein UPS1, mitochondrial (UPS1, Q05776); Mitochondrial distribution and morphology protein 34 (MDM34, P53083); Phosphatidate cytidylyltransferase (CDS1, P38221); Mitochondrial distribution and morphology protein 35 (MDM35, O60200); Maintenance of mitochondrial morphology protein 1 (MMM1, P41800); Mitochondrial distribution and morphology protein 10 (MDM10, P18409); Mitochondrial distribution and morphology protein 12 (MDM12, Q92328); Cardiolipin synthase (CMP-forming) (CRD1, Q07560); lipase Cldp1 (CENPK1137D_3078, N1P9W4); transacylase Taz1p (CENPK1137D_1833, N1NWI7)

Metabolites
(2E)-Hexadecenoyl-CoA; 1-MLCL(0:0/16:0/16:0/16:0); 1-palmitoylglycerol 3-phosphate; 2-MLCL(16:0/16:0/16:0/0:0); CDP-DG(10:0/16:1(11Z)); CDP-DG(18:1(9Z)/28:1(9Z)); CL(10:0/16:1(11Z)/18:1(9Z)/28:1(9Z)); Coenzyme A; Cytidine monophosphate; Cytidine triphosphate; Glycerol 3-phosphate; Glycerone phosphate; Hydrogen Ion; NADP; NADPH; PA(10:0/16:1(11Z)); PG(16:0/16:0); PGP(16:0/16:0); Palmityl-CoA; Phosphate; Pyrophosphate; Water

Summary
The biosynthesis of cardiolipin (CL) begins in the endoplasmic reticulum. Glycerone phosphate interacts with an NADPH resulting in the release of NADP and glycerol 3-phosphate. Glycerol 3-phosphate reacts with glycerol-3-phosphate O-acyltransferase resulting in the release of 1-acyl-sn-glycerol 3-phosphate (lysophosphatidic acid or LysoPA). The resulting compound reacts with an acyl-CoA via lysophosphatidate acyltransferase, resulting in the release of a phosphatidic acid (PA or 1,2-diacyl-sn-glycerol 3-phosphate). Phosphatidic acid is transported to the mitochondrial outer membrane. Once in, it gets transported into the mitochondrial inner membrane. The phosphatidic acid reacts with cytidine triphosphate through a phosphatidate cytidyltransferase resulting in the release of a CDP-diacylglycerol (CDP-DG). The resulting compound reacts with a glycerol 3-phosphate through a CDP-diacylglycerol-glycerol-3-phosphate 3-phosphatidyltransferase resulting in the release of cytidine monophosphate and phosphatidylglycerophosphate (PGP). PGP reacts with phosphatidylglycerophosphatase GEP4 resulting in the release of phosphatidylglycerol (PG). PG reacts with a CDP-DG through a cardiolipin synthase resulting in the release of CL and cytidine monophosphate. Cardiolipin remodelling begins with the removal of an acyl chain to form 1-monolysocardiolipin (1-MLCL) via the lipase Cld1p. This is followed by the enzyme Taz1p transferring an acyl chain from a phospholipid (e.g. phosphatidylcholine) to reform cardiolipin.

References
PMID 8196651, PMID 7961476, PMID 15210723, PMID 7476212, PMID 8789261, PMID 9169874, PMID 11544256, PMID 8196765, PMID 24374639, PMID 7608137, PMID 1332308, PMID 8972579, PMID 8203164

Pathway: Cardiolipin Biosynthesis CL(10:0/16:1(11Z)/18:1(9Z)/28:1(9Z)) (SMP0004618, PW005416)